CCRF_CEM_Zielinski_2017_core (PhysiCelldFBA/dfba_sbml_models): Triacylglycerol Synthesis
Organism: Homo sapiens
4 reactions and 11 genes.
The model file names no subsystems; reactions are grouped by the subsystem or pathway that their identifiers have in BiGG, VMH, KEGG or MetaCyc, so a group may be only a fragment of its pathway.

- R total Coenzyme A + Glycerol 3-phosphate -> lysophosphatidic acid (homo sapiens) + CoA in the cytosol. glycerol-3-phosphate acyltransferase, encoded by GPAM.
- R total 2 coenzyme A + lysophosphatidic acid (homo sapiens) -> CoA + phosphatidic acid (homo sapiens) in the cytosol. 1-acylglycerol-3-phosphate O-acyltransferase 1, encoded by AGPAT4 or AGPAT5 or AGPAT3 or GPAT4 or AGPAT1 or AGPAT2 or AGPAT3.
- H2O + phosphatidic acid (homo sapiens) -> diacylglycerol (homo sapiens) + Phosphate in the cytosol. phosphatidic acid phosphatase, encoded by PLPP1 or PLPP1 or PLPP3 or PLPP2.
- diacylglycerol (homo sapiens) + H2O -> R total + H+ + monoacylglycerol 2 (homo sapiens) in the cytosol. lipase, encoded by LPL.